Path2Models BMID000000141531: Streptomycin biosynthesis
Organism: Methylotenera sp. (strain 301)
8 reactions and 14 genes.
The model assigns no subsystems; reactions are grouped by the KEGG pathway of their KEGG reaction, so a group may be only a fragment of its pathway. Arrows are two-way because the pipeline did not curate directions.

1. ATP:D-glucose 6-phosphotransferase (MNXR2720_i), EC 2.7.1.1, 2.7.1.2
   H(+) + beta-D-glucose 6-phosphate(2-) + ADP <=> ATP + D-glucopyranose  (intracellular)
   Genes: M301_1496

2. dTDP-6-deoxy-L-talose:NADP+ 4-oxidoreductase (MNXR19172_i), EC 1.1.1.133, 1.1.1.134
   H(+) + dTDP-4-dehydro-6-deoxy-L-mannose(2-) + NADPH <=> NADP(+) + dTDP-6-deoxy-beta-L-mannose  (intracellular)
   Genes: M301_1164 or MetaCyc_GHRP_1197_MONOMER

3. dTDP-4-dehydro-6-deoxy-D-glucose 3,5-epimerase (MNXR20325_i), EC 5.1.3.13
   dTDP-4-dehydro-6-deoxy-L-mannose(2-) <=> dTDP-4-dehydro-6-deoxy-alpha-D-glucose  (intracellular)
   Genes: M301_1166 or MetaCyc_GHRP_1199_MONOMER

4. dTDPglucose 4,6-hydro-lyase (MNXR5009_i), EC 4.2.1.46
   H2O + dTDP-4-dehydro-6-deoxy-alpha-D-glucose <=> dTDP-alpha-D-glucose  (intracellular)
   Genes: M301_1519 or MetaCyc_GHRP_1557_MONOMER

5. dTTP:alpha-D-glucose-1-phosphate thymidylyltransferase (MNXR31449_i), EC 2.7.7.24, 2.7.7.33
   H(+) + diphosphate(3-) + dTDP-alpha-D-glucose <=> H(+) + dTTP(3-) + alpha-D-glucose 1-phosphate(2-)  (intracellular)
   Genes: M301_1165 or MetaCyc_GHRP_1198_MONOMER

6. alpha-D-Glucose 1-phosphate 1,6-phosphomutase (MNXR53829_i), EC 5.4.2.2, 5.4.2.5
   beta-D-glucose 6-phosphate(2-) <=> alpha-D-glucose 1-phosphate(2-)  (intracellular)
   Genes: M301_1072

7. 1D-myo-inositol-3-phosphate lyase (isomerizing) (MNXR60386_i), EC 5.5.1.4
   beta-D-glucose 6-phosphate(2-) <=> 1D-myo-inositol 3-phosphate(2-)  (intracellular)

8. 1D-myo-Inositol 3-phosphate phosphohydrolase (MNXR3546_i), EC 3.1.3.25
   H2O + 1D-myo-inositol 3-phosphate(2-) <=> myo-inositol + phosphate  (intracellular)
   Genes: M301_1964 or MetaCyc_GHRP_1155_MONOMER or MetaCyc_GHRP_2008_MONOMER or MetaCyc_GHRP_2212_MONOMER

Genes: M301_1496, M301_1964, MetaCyc_GHRP_1155_MONOMER, MetaCyc_GHRP_2008_MONOMER, MetaCyc_GHRP_2212_MONOMER, M301_1164, MetaCyc_GHRP_1197_MONOMER, M301_1166, MetaCyc_GHRP_1199_MONOMER, M301_1519, MetaCyc_GHRP_1557_MONOMER, M301_1165, MetaCyc_GHRP_1198_MONOMER, M301_1072